Porphyrin and chlorophyll metabolism in an organism or community that the file does not name
Subsystem of BovataMiyake (maureencarey/paradigm), a genome-scale metabolic model of an organism or community that the file does not name. It holds 3 reactions and 3 genes.
The model file names no subsystems; reactions are grouped by the subsystem or pathway that their identifiers have in BiGG, VMH, KEGG or MetaCyc, so a group may be only a fragment of its pathway.

reaction | equation | compartment | EC | gene rule | PMID
HEMELmc: Heme c ligase (mitochondria) | Apocytochrome c [mitochondrion] + Protoheme C34H30FeN4O4 [cytoplasm] -> Cytochrome c [mitochondrion] | several | 4.4.1.17 | BOVATA_013380-t37_1-p1 | -
HEMEOMOmc: Heme O monooxygenase  mitochondrial | Heme O C49H56FeN4O5 + NADH + O2 -> H2O + Heme A C49H55FeN4O6 + NAD+ | cytoplasm | - | BOVATA_009790-t37_1-p1 and BOVATA_041820-t37_1-p1 | -
HEMELhc: Heme c ligase (chloroplast) | Apocytochrome c [mitochondrion] + Protoheme C34H30FeN4O4 [cytoplasm] -> Cytochrome c [mitochondrion] | several | 4.4.1.17 | BOVATA_013380-t37_1-p1 | -

Genes: BOVATA_013380-t37_1-p1, BOVATA_009790-t37_1-p1, BOVATA_041820-t37_1-p1